Fatty acid oxidation in Limosilactobacillus mucosae
Subsystem of Limosilactobacillus_mucosae_MAG_02_testmultiplegenomes (TheMEMOLab/SalmonMicrobialGenomeAtlas_SMGA), a genome-scale metabolic model of Limosilactobacillus mucosae. It holds 13 reactions and 8 genes.

1. acetyl-CoA C-acyltransferase (butanoyl-CoA) (r), EC 2.3.1.16, 2.3.1.9
   Acetyl-CoA + Butanoyl-CoA <-> 3-Oxohexanoyl-CoA + CoA  (cytosol)
   Genes: Limosilactobacillus_mucosae_MAG_02__testmultiplegenomes.RAST.CDS.81 or Limosilactobacillus_mucosae_MAG_02__testmultiplegenomes.RAST.CDS.81

2. acetyl-CoA C-acyltransferase (hexanoyl-CoA) (r), EC 2.3.1.9
   Acetyl-CoA + Hexanoyl-CoA (n-C6:0CoA) <-> 3-Oxooctanoyl-CoA + CoA  (cytosol)
   Genes: Limosilactobacillus_mucosae_MAG_02__testmultiplegenomes.RAST.CDS.81

3. acetyl-CoA C-acyltransferase (octanoyl-CoA) (r), EC 2.3.1.16, 2.3.1.9
   Acetyl-CoA + Octanoyl-CoA (n-C8:0CoA) <-> 3-Oxodecanoyl-CoA + CoA  (cytosol)
   Genes: Limosilactobacillus_mucosae_MAG_02__testmultiplegenomes.RAST.CDS.81 or Limosilactobacillus_mucosae_MAG_02__testmultiplegenomes.RAST.CDS.81

4. acetyl-CoA C-acyltransferase (decanoyl-CoA) (r), EC 2.3.1.9
   Acetyl-CoA + Decanoyl-CoA (n-C10:0CoA) <-> 3-Oxododecanoyl-CoA + CoA  (cytosol)
   Genes: Limosilactobacillus_mucosae_MAG_02__testmultiplegenomes.RAST.CDS.81 or Limosilactobacillus_mucosae_MAG_02__testmultiplegenomes.RAST.CDS.81

5. acetyl-CoA C-acyltransferase (dodecanoyl-CoA) (r), EC 2.3.1.16, 2.3.1.9
   Acetyl-CoA + Dodecanoyl-CoA (n-C12:0CoA) <-> 3-Oxotetradecanoyl-CoA + CoA  (cytosol)
   Genes: Limosilactobacillus_mucosae_MAG_02__testmultiplegenomes.RAST.CDS.81 or Limosilactobacillus_mucosae_MAG_02__testmultiplegenomes.RAST.CDS.81

6. acetyl-CoA C-acyltransferase (tetradecanoyl-CoA) (r), EC 2.3.1.155, 2.3.1.16, 2.3.1.9
   Acetyl-CoA + Tetradecanoyl-CoA (n-C14:0CoA) <-> 3-oxopalmitoyl-CoA(4-) + CoA  (cytosol)
   Genes: Limosilactobacillus_mucosae_MAG_02__testmultiplegenomes.RAST.CDS.81

7. Acetyl Coenzyme A Carboxylase, EC 6.4.1.2
   Acetyl-CoA + ATP + Bicarbonate -> ADP + H+ + Malonyl-CoA + phosphate  (cytosol)
   Genes: Limosilactobacillus_mucosae_MAG_02__testmultiplegenomes.RAST.CDS.1166 or Limosilactobacillus_mucosae_MAG_02__testmultiplegenomes.RAST.CDS.1167

8. Malonyl Coenzyme A-Acp Transacylase, EC 2.3.1.-, 2.3.1.0, 2.3.1.39
   acyl carrier protein + Malonyl-CoA <-> CoA + Malonyl-[acyl-carrier protein]  (cytosol)
   Genes: (Limosilactobacillus_mucosae_MAG_02__testmultiplegenomes.RAST.CDS.1174 or Limosilactobacillus_mucosae_MAG_02__testmultiplegenomes.RAST.CDS.1269) or Limosilactobacillus_mucosae_MAG_02__testmultiplegenomes.RAST.CDS.1173

9. Fatty-Acyl-Acp Hydrolase
   Dodecanoyl-ACP (n-C12:0ACP) + H2O <-> acyl carrier protein + laurate + H+  (cytosol)
   Genes: Limosilactobacillus_mucosae_MAG_02__testmultiplegenomes.RAST.CDS.429 or Limosilactobacillus_mucosae_MAG_02__testmultiplegenomes.RAST.CDS.719

10. Acetyl Coenzyme A Acp Transacylase, EC 2.3.1.-, 2.3.1.179, 2.3.1.180
   acyl carrier protein + Acetyl-CoA <-> Acetyl-ACP + CoA  (cytosol)
   Genes: Limosilactobacillus_mucosae_MAG_02__testmultiplegenomes.RAST.CDS.1269 or Limosilactobacillus_mucosae_MAG_02__testmultiplegenomes.RAST.CDS.1174

11. Fatty-Acyl-Acp Hydrolase
   H2O + Palmitoyl-ACP (n-C16:0ACP) <-> acyl carrier protein + H+ + Hexadecanoate (n-C16:0)  (cytosol)
   Genes: Limosilactobacillus_mucosae_MAG_02__testmultiplegenomes.RAST.CDS.429 or Limosilactobacillus_mucosae_MAG_02__testmultiplegenomes.RAST.CDS.719

12. fatty-acyl-ACP hydrolase
   Decanoyl-ACP (n-C10:0ACP) + H2O <-> acyl carrier protein + caprate + H+  (cytosol)
   Genes: Limosilactobacillus_mucosae_MAG_02__testmultiplegenomes.RAST.CDS.429 or Limosilactobacillus_mucosae_MAG_02__testmultiplegenomes.RAST.CDS.719

13. fatty-acyl-ACP hydrolase, EC 3.1.2.21
   H2O + Octanoyl-ACP (n-C8:0ACP) -> acyl carrier protein + H+ + octanoate (n-C8:0)  (cytosol)
   Genes: Limosilactobacillus_mucosae_MAG_02__testmultiplegenomes.RAST.CDS.719 or Limosilactobacillus_mucosae_MAG_02__testmultiplegenomes.RAST.CDS.429